Organism: Homo sapiens
Category: Metabolite Pathway / Metabolic

Summary
A triglyceride (TG, triacylglycerol, TAG, or triacylglyceride) is an ester derived from glycerol and three fatty acids. Triglycerides are the main constituents of body fat in humans and other animals, as well as vegetable fat. They are also present in the blood to enable the bidirectional transference of adipose fat and blood glucose from the liver, and are a major component of human skin oils. (Wikipedia) De novo biosynthesis of triglycerides is also known as the phosphatidic acid pathway, and it is mainly associated with the liver and adipose tissue. All membrane-localized enzymes are coloured dark green in the image. First, dihydroxyacetone phosphate (or glycerone phosphate) from glycolysis is used by the cytosolic enzyme glycerol-3-phosphate dehydrogenase [NAD(+)] to synthesize sn-glycerol 3-phosphate. Second, the mitochondrial outer membrane enzyme glycerol-3-phosphate acyltransferase esterifies an acyl-group to the sn-1 position of sn-glycerol 3-phosphate to form 1-acyl-sn-glycerol 3-phosphate (lysophosphatidic acid or LPA). The next three steps are localized to the endoplasmic reticulum membrane. The enzyme 1-acyl-sn-glycerol-3-phosphate acyltransferase converts LPA into phosphatidic acid (1,2-diacyl-sn-glycerol 3-phosphate) by esterifying an acyl-group to the sn-2 position of the glycerol backbone. Next, magnesium-dependent phosphatidate phosphatase catalyzes the conversion of phosphatidic acid into diacylglycerol. Last, the enzyme diacylglycerol O-acyltransferase synthesizes triacylglycerol from diacylglycerol and a fatty acyl-CoA.

Reactions and transport
1. NADH + Dihydroxyacetone phosphate + Hydrogen Ion => NAD + Glycerol 3-phosphate; catalysed by Glycerol-3-phosphate dehydrogenase [NAD(+)], cytoplasmic (GPD1)
2. Decanoyl-CoA + Glycerol 3-phosphate => Coenzyme A + LPA(10:0/0:0); catalysed by Glycerol-3-phosphate acyltransferase 1, mitochondrial (GPAM)
3. Isohexadecanoyl-CoA + LPA(10:0/0:0) => Coenzyme A + PA(10:0/i-16:0); catalysed by 1-acyl-sn-glycerol-3-phosphate acyltransferase alpha (AGPAT1)
4. Water + PA(10:0/i-16:0) => DG(10:0/i-16:0/0:0) + Phosphate; catalysed by Phosphatidate phosphatase LPIN1 (LPIN1)
5. Isopentadecanoyl-CoA + DG(10:0/i-16:0/0:0) => Coenzyme A + TG(10:0/i-16:0/i-15:0); catalysed by Diacylglycerol O-acyltransferase 1 (DGAT1)

Linked pathways
Glycolysis via Dihydroxyacetone phosphate

Proteins
Glycerol-3-phosphate acyltransferase 1, mitochondrial (GPAM, Q9HCL2); Glycerol-3-phosphate dehydrogenase [NAD(+)], cytoplasmic (GPD1, P21695); 1-acyl-sn-glycerol-3-phosphate acyltransferase alpha (AGPAT1, Q99943); Diacylglycerol O-acyltransferase 1 (DGAT1, O75907); Phosphatidate phosphatase LPIN1 (LPIN1, Q14693)

Metabolites
Coenzyme A; DG(10:0/i-16:0/0:0); Decanoyl-CoA; Dihydroxyacetone phosphate; Glycerol 3-phosphate; Hydrogen Ion; Isohexadecanoyl-CoA; Isopentadecanoyl-CoA; LPA(10:0/0:0); NAD; NADH; PA(10:0/i-16:0); Phosphate; TG(10:0/i-16:0/i-15:0); Water

References
PMID 18238778, PMID 21873652, PMID 16214399, PMID 8944226, PMID 24549054, PMID 7772607, PMID 14702039, PMID 17974005

Pathway: De Novo Triacylglycerol Biosynthesis TG(10:0/i-16:0/i-15:0) (SMP0032198, PW033097)